One subsystem of Path2Models BMID000000141322, a genome-scale metabolic model of Rickettsia australis (strain Cutlack): 11 reactions and 16 genes.
The model assigns no subsystems; reactions are grouped by the KEGG pathway of their KEGG reaction, so a group may be only a fragment of its pathway. Arrows are two-way because the pipeline did not curate directions.

- H2O + crotonoyl-CoA(4-) <-> (S)-3-hydroxybutanoyl-CoA(4-) in the intracellular. (S)-3-Hydroxybutanoyl-CoA hydro-lyase (EC 4.2.1.-, 4.2.1.116, 4.2.1.17, 4.2.1.55), encoded by MC5_03745.
- H(+) + NADH(2-) + acetoacetyl-CoA(4-) <-> (S)-3-hydroxybutanoyl-CoA(4-) + NAD(+) in the intracellular. (S)-3-Hydroxybutanoyl-CoA:NAD+ oxidoreductase (EC 1.1.1.157, 1.1.1.211, 1.1.1.35), encoded by MC5_03745.
- (R)-3-hydroxybutanoyl-CoA(4-) <-> (S)-3-hydroxybutanoyl-CoA(4-) in the intracellular. (S)-3-Hydroxybutanoyl-CoA 3-epimerase (EC 5.1.2.3), encoded by MC5_03745.
- H(+) + acetoacetyl-CoA(4-) + NADPH <-> (S)-3-hydroxybutanoyl-CoA(4-) + NADP(+) in the intracellular. (S)-3-Hydroxybutanoyl-CoA:NADP+ oxidoreductase (EC 1.1.1.157, 1.1.1.35), encoded by MC5_03745.
- H(+) + acetoacetyl-CoA(4-) + NADPH <-> (R)-3-hydroxybutanoyl-CoA(4-) + NADP(+) in the intracellular. (R)-3-Hydroxybutanoyl-CoA:NADP+ oxidoreductase (EC 1.1.1.36), encoded by MC5_00440.
- CoA + poly(3-hydroxybutyrate) <-> (R)-3-hydroxybutanoyl-CoA(4-) in the intracellular. R04254 (EC 2.3.1.-), encoded by MC5_01430 or MC5_02040.
- acetoacetate + succinyl-CoA(5-) <-> acetoacetyl-CoA(4-) + succinate(2-) in the intracellular. succinyl-CoA:acetoacetate CoA-transferase (EC 2.8.3.5), encoded by MC5_03335 or MC5_03340.
- CoA + acetoacetyl-CoA(4-) <-> 2 acetyl-CoA(4-) in the intracellular. Acetyl-CoA:acetyl-CoA C-acetyltransferase (EC 2.3.1.16, 2.3.1.9), encoded by MC5_02035.
- CoA + pyruvate <-> acetyl-CoA(4-) + formate in the intracellular. Acetyl-CoA:formate C-acetyltransferase (EC 1.97.1.4, 2.3.1.54), encoded by MC5_01640 or MC5_04185 or MC5_04340 or MC5_06200 or MC5_06205.
- H(+) + CO(2) + reduced ferredoxin + acetyl-CoA(4-) <-> CoA + oxidized ferredoxin + pyruvate in the intracellular. pyruvate:ferredoxin 2-oxidoreductase (CoA-acetylating) (EC 1.2.7.-, 1.2.7.1), encoded by MC5_01640 or MC5_04185 or MC5_04340 or MC5_06200 or MC5_06205.
- succinate(2-) + Ubiquinone <-> Ubiquinol + fumarate(2-) in the intracellular. Succinate:ubiquinone oxidoreductase (EC 1.3.5.1), encoded by MC5_00555 or MC5_07210 or MC5_07225 or MC5_07230.

Genes: MC5_03745, MC5_02035, MC5_03335, MC5_03340, MC5_00440, MC5_01430, MC5_02040, MC5_01640, MC5_04185, MC5_04340, MC5_06200, MC5_06205, MC5_00555, MC5_07210, MC5_07225, MC5_07230

Subsystem: Butanoate metabolism